A KEGG organism pathway
Organism: Pectobacterium carotovorum subsp. carotovorum PC1 (Prokaryotes > Bacteria > Enterobacteria > Pectobacterium)
The steps and any description are KEGG's general ones. This genome's genes are matched to them by orthology.

## Reaction sequence 1
1) Acetyl-[acyl-carrier protein] + Malonyl-[acyl-carrier protein] => Acetoacetyl-[acp]. Acetyl-[acyl-carrier protein] + Malonyl-[acyl-carrier protein] <=> Acetoacetyl-[acp] + CO2 + Acyl-carrier protein (R04355, EC 2.3.1.179, 2.3.1.41). Catalysed by 3-oxoacyl-[acyl-carrier-protein] synthase I: PC1_2805; 3-oxoacyl-[acyl-carrier-protein] synthase II: PC1_2501.
2) Acetoacetyl-[acp] => (3R)-3-Hydroxybutanoyl-[acyl-carrier protein]. (3R)-3-Hydroxybutanoyl-[acyl-carrier protein] + NADP+ <=> Acetoacetyl-[acp] + NADPH + H+ (R04533, EC 1.1.1.100). Catalysed by 3-oxoacyl-[acyl-carrier protein] reductase: PC1_2503.
3) (3R)-3-Hydroxybutanoyl-[acyl-carrier protein] => But-2-enoyl-[acyl-carrier protein]. (3R)-3-Hydroxybutanoyl-[acyl-carrier protein] <=> But-2-enoyl-[acyl-carrier protein] + H2O (R04428, EC 4.2.1.59). Catalysed by 3-hydroxyacyl-[acyl-carrier protein] dehydratase / trans-2-decenoyl-[acyl-carrier protein] isomerase: PC1_2552; 3-hydroxyacyl-[acyl-carrier-protein] dehydratase: PC1_0952.
4) But-2-enoyl-[acyl-carrier protein] => Butyryl-[acp]. Butyryl-[acp] + NAD+ <=> But-2-enoyl-[acyl-carrier protein] + NADH + H+ (R04429, EC 1.3.1.9). Catalysed by enoyl-[acyl-carrier protein] reductase I: PC1_2347. Alternatively: Butyryl-[acp] + NADP+ <=> But-2-enoyl-[acyl-carrier protein] + NADPH + H+ (R04430, EC 1.3.1.10). Catalysed by enoyl-[acyl-carrier protein] reductase I: PC1_2347.
5) Butyryl-[acp] + Malonyl-[acyl-carrier protein] => 3-Oxohexanoyl-[acp]. Butyryl-[acp] + Malonyl-[acyl-carrier protein] <=> 3-Oxohexanoyl-[acp] + CO2 + Acyl-carrier protein (R04952, EC 2.3.1.179, 2.3.1.41). Catalysed by 3-oxoacyl-[acyl-carrier-protein] synthase I: PC1_2805; 3-oxoacyl-[acyl-carrier-protein] synthase II: PC1_2501.
6) 3-Oxohexanoyl-[acp] => (3R)-3-Hydroxyhexanoyl-[acyl-carrier protein]. (3R)-3-Hydroxyhexanoyl-[acyl-carrier protein] + NADP+ <=> 3-Oxohexanoyl-[acp] + NADPH + H+ (R04953, EC 1.1.1.100). Catalysed by 3-oxoacyl-[acyl-carrier protein] reductase: PC1_2503.
7) (3R)-3-Hydroxyhexanoyl-[acyl-carrier protein] => trans-Hex-2-enoyl-[acp]. (3R)-3-Hydroxyhexanoyl-[acyl-carrier protein] <=> trans-Hex-2-enoyl-[acp] + H2O (R04954, EC 4.2.1.59). Catalysed by 3-hydroxyacyl-[acyl-carrier protein] dehydratase / trans-2-decenoyl-[acyl-carrier protein] isomerase: PC1_2552; 3-hydroxyacyl-[acyl-carrier-protein] dehydratase: PC1_0952.
8) trans-Hex-2-enoyl-[acp] => Hexanoyl-[acp]. Hexanoyl-[acp] + NAD+ <=> trans-Hex-2-enoyl-[acp] + NADH + H+ (R04955, EC 1.3.1.9). Catalysed by enoyl-[acyl-carrier protein] reductase I: PC1_2347. Alternatively: Hexanoyl-[acp] + NADP+ <=> trans-Hex-2-enoyl-[acp] + NADPH + H+ (R04956, EC 1.3.1.10). Catalysed by enoyl-[acyl-carrier protein] reductase I: PC1_2347.
9) Hexanoyl-[acp] + Malonyl-[acyl-carrier protein] => 3-Oxooctanoyl-[acp]. Hexanoyl-[acp] + Malonyl-[acyl-carrier protein] <=> 3-Oxooctanoyl-[acp] + CO2 + Acyl-carrier protein (R04957, EC 2.3.1.179, 2.3.1.41). Catalysed by 3-oxoacyl-[acyl-carrier-protein] synthase I: PC1_2805; 3-oxoacyl-[acyl-carrier-protein] synthase II: PC1_2501.
10) 3-Oxooctanoyl-[acp] => (3R)-3-Hydroxyoctanoyl-[acyl-carrier protein]. (3R)-3-Hydroxyoctanoyl-[acyl-carrier protein] + NADP+ <=> 3-Oxooctanoyl-[acp] + NADPH + H+ (R04536, EC 1.1.1.100). Catalysed by 3-oxoacyl-[acyl-carrier protein] reductase: PC1_2503.
11) (3R)-3-Hydroxyoctanoyl-[acyl-carrier protein] => trans-Oct-2-enoyl-[acp]. (3R)-3-Hydroxyoctanoyl-[acyl-carrier protein] <=> trans-Oct-2-enoyl-[acp] + H2O (R04537, EC 4.2.1.59). Catalysed by 3-hydroxyacyl-[acyl-carrier protein] dehydratase / trans-2-decenoyl-[acyl-carrier protein] isomerase: PC1_2552; 3-hydroxyacyl-[acyl-carrier-protein] dehydratase: PC1_0952.
12) trans-Oct-2-enoyl-[acp] => Octanoyl-[acp]. Octanoyl-[acp] + NAD+ <=> trans-Oct-2-enoyl-[acp] + NADH + H+ (R04958, EC 1.3.1.9). Catalysed by enoyl-[acyl-carrier protein] reductase I: PC1_2347. Alternatively: Octanoyl-[acp] + NADP+ <=> trans-Oct-2-enoyl-[acp] + NADPH + H+ (R04959, EC 1.3.1.10). Catalysed by enoyl-[acyl-carrier protein] reductase I: PC1_2347.
13) Octanoyl-[acp] + Malonyl-[acyl-carrier protein] => 3-Oxodecanoyl-[acp]. Octanoyl-[acp] + Malonyl-[acyl-carrier protein] <=> 3-Oxodecanoyl-[acp] + CO2 + Acyl-carrier protein (R04960, EC 2.3.1.179, 2.3.1.41). Catalysed by 3-oxoacyl-[acyl-carrier-protein] synthase I: PC1_2805; 3-oxoacyl-[acyl-carrier-protein] synthase II: PC1_2501.
14) 3-Oxodecanoyl-[acp] => (3R)-3-Hydroxydecanoyl-[acyl-carrier protein]. (3R)-3-Hydroxydecanoyl-[acyl-carrier protein] + NADP+ <=> 3-Oxodecanoyl-[acp] + NADPH (R04534, EC 1.1.1.100). Catalysed by 3-oxoacyl-[acyl-carrier protein] reductase: PC1_2503.
15) (3R)-3-Hydroxydecanoyl-[acyl-carrier protein] => trans-Dec-2-enoyl-[acp]. (3R)-3-Hydroxydecanoyl-[acyl-carrier protein] <=> trans-Dec-2-enoyl-[acp] + H2O (R04535, EC 4.2.1.59). Catalysed by 3-hydroxyacyl-[acyl-carrier protein] dehydratase / trans-2-decenoyl-[acyl-carrier protein] isomerase: PC1_2552; 3-hydroxyacyl-[acyl-carrier-protein] dehydratase: PC1_0952.
16) trans-Dec-2-enoyl-[acp] => Decanoyl-[acp]. Decanoyl-[acp] + NAD+ <=> trans-Dec-2-enoyl-[acp] + NADH + H+ (R04961, EC 1.3.1.9). Catalysed by enoyl-[acyl-carrier protein] reductase I: PC1_2347. Alternatively: Decanoyl-[acp] + NADP+ <=> trans-Dec-2-enoyl-[acp] + NADPH + H+ (R04962, EC 1.3.1.10). Catalysed by enoyl-[acyl-carrier protein] reductase I: PC1_2347.
17) Decanoyl-[acp] + Malonyl-[acyl-carrier protein] => 3-Oxododecanoyl-[acp]. Decanoyl-[acp] + Malonyl-[acyl-carrier protein] <=> 3-Oxododecanoyl-[acp] + CO2 + Acyl-carrier protein (R04963, EC 2.3.1.179, 2.3.1.41). Catalysed by 3-oxoacyl-[acyl-carrier-protein] synthase I: PC1_2805; 3-oxoacyl-[acyl-carrier-protein] synthase II: PC1_2501.
18) 3-Oxododecanoyl-[acp] => (3R)-3-Hydroxydodecanoyl-[acyl-carrier protein]. (3R)-3-Hydroxydodecanoyl-[acyl-carrier protein] + NADP+ <=> 3-Oxododecanoyl-[acp] + NADPH + H+ (R04964, EC 1.1.1.100). Catalysed by 3-oxoacyl-[acyl-carrier protein] reductase: PC1_2503.
19) (3R)-3-Hydroxydodecanoyl-[acyl-carrier protein] => trans-Dodec-2-enoyl-[acp]. (3R)-3-Hydroxydodecanoyl-[acyl-carrier protein] <=> trans-Dodec-2-enoyl-[acp] + H2O (R04965, EC 4.2.1.59). Catalysed by 3-hydroxyacyl-[acyl-carrier protein] dehydratase / trans-2-decenoyl-[acyl-carrier protein] isomerase: PC1_2552; 3-hydroxyacyl-[acyl-carrier-protein] dehydratase: PC1_0952.
20) trans-Dodec-2-enoyl-[acp] => Dodecanoyl-[acyl-carrier protein]. Dodecanoyl-[acyl-carrier protein] + NAD+ <=> trans-Dodec-2-enoyl-[acp] + NADH + H+ (R04724, EC 1.3.1.9). Catalysed by enoyl-[acyl-carrier protein] reductase I: PC1_2347. Alternatively: Dodecanoyl-[acyl-carrier protein] + NADP+ <=> trans-Dodec-2-enoyl-[acp] + NADPH + H+ (R04725, EC 1.3.1.10). Catalysed by enoyl-[acyl-carrier protein] reductase I: PC1_2347.
21) Dodecanoyl-[acyl-carrier protein] + Malonyl-[acyl-carrier protein] => 3-Oxotetradecanoyl-[acp]. Dodecanoyl-[acyl-carrier protein] + Malonyl-[acyl-carrier protein] <=> 3-Oxotetradecanoyl-[acp] + CO2 + Acyl-carrier protein (R04726, EC 2.3.1.179, 2.3.1.41). Catalysed by 3-oxoacyl-[acyl-carrier-protein] synthase I: PC1_2805; 3-oxoacyl-[acyl-carrier-protein] synthase II: PC1_2501.
22) 3-Oxotetradecanoyl-[acp] => (3R)-3-Hydroxytetradecanoyl-[acyl-carrier protein]. (3R)-3-Hydroxytetradecanoyl-[acyl-carrier protein] + NADP+ <=> 3-Oxotetradecanoyl-[acp] + NADPH + H+ (R04566, EC 1.1.1.100). Catalysed by 3-oxoacyl-[acyl-carrier protein] reductase: PC1_2503.
23) (3R)-3-Hydroxytetradecanoyl-[acyl-carrier protein] => trans-Tetradec-2-enoyl-[acp]. (3R)-3-Hydroxytetradecanoyl-[acyl-carrier protein] <=> trans-Tetradec-2-enoyl-[acp] + H2O (R04568, EC 4.2.1.59). Catalysed by 3-hydroxyacyl-[acyl-carrier protein] dehydratase / trans-2-decenoyl-[acyl-carrier protein] isomerase: PC1_2552; 3-hydroxyacyl-[acyl-carrier-protein] dehydratase: PC1_0952.
24) trans-Tetradec-2-enoyl-[acp] => Tetradecanoyl-[acp]. Tetradecanoyl-[acp] + NAD+ <=> trans-Tetradec-2-enoyl-[acp] + NADH + H+ (R04966, EC 1.3.1.9). Catalysed by enoyl-[acyl-carrier protein] reductase I: PC1_2347. Alternatively: Tetradecanoyl-[acp] + NADP+ <=> trans-Tetradec-2-enoyl-[acp] + NADPH + H+ (R04967, EC 1.3.1.10). Catalysed by enoyl-[acyl-carrier protein] reductase I: PC1_2347.
25) Tetradecanoyl-[acp] + Malonyl-[acyl-carrier protein] => 3-Oxohexadecanoyl-[acp]. Tetradecanoyl-[acp] + Malonyl-[acyl-carrier protein] <=> 3-Oxohexadecanoyl-[acp] + CO2 + Acyl-carrier protein (R04968, EC 2.3.1.179, 2.3.1.41). Catalysed by 3-oxoacyl-[acyl-carrier-protein] synthase I: PC1_2805; 3-oxoacyl-[acyl-carrier-protein] synthase II: PC1_2501.
26) 3-Oxohexadecanoyl-[acp] => (3R)-3-Hydroxypalmitoyl-[acyl-carrier protein]. (3R)-3-Hydroxypalmitoyl-[acyl-carrier protein] + NADP+ <=> 3-Oxohexadecanoyl-[acp] + NADPH + H+ (R04543, EC 1.1.1.100). Catalysed by 3-oxoacyl-[acyl-carrier protein] reductase: PC1_2503.
27) (3R)-3-Hydroxypalmitoyl-[acyl-carrier protein] => trans-Hexadec-2-enoyl-[acp]. (3R)-3-Hydroxypalmitoyl-[acyl-carrier protein] <=> trans-Hexadec-2-enoyl-[acp] + H2O (R04544, EC 4.2.1.59). Catalysed by 3-hydroxyacyl-[acyl-carrier protein] dehydratase / trans-2-decenoyl-[acyl-carrier protein] isomerase: PC1_2552; 3-hydroxyacyl-[acyl-carrier-protein] dehydratase: PC1_0952.
28) trans-Hexadec-2-enoyl-[acp] => Hexadecanoyl-[acp]. Hexadecanoyl-[acp] + NAD+ <=> trans-Hexadec-2-enoyl-[acp] + NADH + H+ (R04969, EC 1.3.1.9). Catalysed by enoyl-[acyl-carrier protein] reductase I: PC1_2347. Alternatively: Hexadecanoyl-[acp] + NADP+ <=> trans-Hexadec-2-enoyl-[acp] + NADPH + H+ (R04970, EC 1.3.1.10). Catalysed by enoyl-[acyl-carrier protein] reductase I: PC1_2347.

## Reaction sequence 2 (genes listed for only part of it)
1) Palmitoyl-CoA => trans-Hexadec-2-enoyl-CoA. Palmitoyl-CoA + FAD <=> trans-Hexadec-2-enoyl-CoA + FADH2 (R01279, EC 1.3.99.-). Catalysed by acyl-CoA dehydrogenase: PC1_3297.
2) trans-Hexadec-2-enoyl-CoA <=> (S)-3-Hydroxyhexadecanoyl-CoA. (S)-3-Hydroxyhexadecanoyl-CoA <=> trans-Hexadec-2-enoyl-CoA + H2O (R04738, EC 4.2.1.17). Catalysed by 3-hydroxyacyl-CoA dehydrogenase / enoyl-CoA hydratase / 3-hydroxybutyryl-CoA epimerase: PC1_2821; 3-hydroxyacyl-CoA dehydrogenase / enoyl-CoA hydratase / 3-hydroxybutyryl-CoA epimerase / enoyl-CoA isomerase: PC1_4044.
3) (S)-3-Hydroxyhexadecanoyl-CoA <=> 3-Oxopalmitoyl-CoA. (S)-3-Hydroxyhexadecanoyl-CoA + NAD+ <=> 3-Oxopalmitoyl-CoA + NADH + H+ (R04737, EC 1.1.1.35). Catalysed by 3-hydroxyacyl-CoA dehydrogenase / enoyl-CoA hydratase / 3-hydroxybutyryl-CoA epimerase: PC1_2821; 3-hydroxyacyl-CoA dehydrogenase / enoyl-CoA hydratase / 3-hydroxybutyryl-CoA epimerase / enoyl-CoA isomerase: PC1_4044.
4) 3-Oxopalmitoyl-CoA <=> Tetradecanoyl-CoA + Acetyl-CoA. Tetradecanoyl-CoA + Acetyl-CoA <=> CoA + 3-Oxopalmitoyl-CoA (R03991, EC 2.3.1.16). Catalysed by acetyl-CoA acyltransferase: PC1_2822, PC1_4045.
5) Tetradecanoyl-CoA => trans-Tetradec-2-enoyl-CoA. Tetradecanoyl-CoA + FAD <=> trans-Tetradec-2-enoyl-CoA + FADH2 (R03990, EC 1.3.99.-). Catalysed by acyl-CoA dehydrogenase: PC1_3297.
6) trans-Tetradec-2-enoyl-CoA <=> (S)-3-Hydroxytetradecanoyl-CoA. (S)-3-Hydroxytetradecanoyl-CoA <=> trans-Tetradec-2-enoyl-CoA + H2O (R04740, EC 4.2.1.17). Catalysed by 3-hydroxyacyl-CoA dehydrogenase / enoyl-CoA hydratase / 3-hydroxybutyryl-CoA epimerase: PC1_2821; 3-hydroxyacyl-CoA dehydrogenase / enoyl-CoA hydratase / 3-hydroxybutyryl-CoA epimerase / enoyl-CoA isomerase: PC1_4044.
7) (S)-3-Hydroxytetradecanoyl-CoA <=> 3-Oxotetradecanoyl-CoA. (S)-3-Hydroxytetradecanoyl-CoA + NAD+ <=> 3-Oxotetradecanoyl-CoA + NADH (R04739, EC 1.1.1.35). Catalysed by 3-hydroxyacyl-CoA dehydrogenase / enoyl-CoA hydratase / 3-hydroxybutyryl-CoA epimerase: PC1_2821; 3-hydroxyacyl-CoA dehydrogenase / enoyl-CoA hydratase / 3-hydroxybutyryl-CoA epimerase / enoyl-CoA isomerase: PC1_4044.
8) 3-Oxotetradecanoyl-CoA <=> Lauroyl-CoA + Acetyl-CoA. Lauroyl-CoA + Acetyl-CoA <=> CoA + 3-Oxotetradecanoyl-CoA (R03858, EC 2.3.1.16). Catalysed by acetyl-CoA acyltransferase: PC1_2822, PC1_4045.
9) Lauroyl-CoA => 2-trans-Dodecenoyl-CoA. Lauroyl-CoA + FAD <=> 2-trans-Dodecenoyl-CoA + FADH2 (R03857, EC 1.3.99.-). Catalysed by acyl-CoA dehydrogenase: PC1_3297.
10) 2-trans-Dodecenoyl-CoA <=> (S)-3-Hydroxydodecanoyl-CoA. (S)-3-Hydroxydodecanoyl-CoA <=> 2-trans-Dodecenoyl-CoA + H2O (R04170, EC 4.2.1.17). Catalysed by 3-hydroxyacyl-CoA dehydrogenase / enoyl-CoA hydratase / 3-hydroxybutyryl-CoA epimerase: PC1_2821; 3-hydroxyacyl-CoA dehydrogenase / enoyl-CoA hydratase / 3-hydroxybutyryl-CoA epimerase / enoyl-CoA isomerase: PC1_4044.
11) (S)-3-Hydroxydodecanoyl-CoA <=> 3-Oxododecanoyl-CoA. (S)-3-Hydroxydodecanoyl-CoA + NAD+ <=> 3-Oxododecanoyl-CoA + NADH + H+ (R04741, EC 1.1.1.35). Catalysed by 3-hydroxyacyl-CoA dehydrogenase / enoyl-CoA hydratase / 3-hydroxybutyryl-CoA epimerase: PC1_2821; 3-hydroxyacyl-CoA dehydrogenase / enoyl-CoA hydratase / 3-hydroxybutyryl-CoA epimerase / enoyl-CoA isomerase: PC1_4044.
12) 3-Oxododecanoyl-CoA <=> Decanoyl-CoA + Acetyl-CoA. Decanoyl-CoA + Acetyl-CoA <=> CoA + 3-Oxododecanoyl-CoA (R04742, EC 2.3.1.16). Catalysed by acetyl-CoA acyltransferase: PC1_2822, PC1_4045.
13) Decanoyl-CoA => trans-Dec-2-enoyl-CoA. Decanoyl-CoA + FAD <=> trans-Dec-2-enoyl-CoA + FADH2 (R04754, EC 1.3.99.-). Catalysed by acyl-CoA dehydrogenase: PC1_3297.
14) trans-Dec-2-enoyl-CoA <=> (S)-Hydroxydecanoyl-CoA. (S)-Hydroxydecanoyl-CoA <=> trans-Dec-2-enoyl-CoA + H2O (R04744, EC 4.2.1.17). Catalysed by 3-hydroxyacyl-CoA dehydrogenase / enoyl-CoA hydratase / 3-hydroxybutyryl-CoA epimerase: PC1_2821; 3-hydroxyacyl-CoA dehydrogenase / enoyl-CoA hydratase / 3-hydroxybutyryl-CoA epimerase / enoyl-CoA isomerase: PC1_4044.
15) (S)-Hydroxydecanoyl-CoA <=> 3-Oxodecanoyl-CoA. Reaction R04743. No gene is listed for this step.
16) 3-Oxodecanoyl-CoA <=> Octanoyl-CoA + Acetyl-CoA. Octanoyl-CoA + Acetyl-CoA <=> CoA + 3-Oxodecanoyl-CoA (R03778, EC 2.3.1.16). Catalysed by acetyl-CoA acyltransferase: PC1_2822, PC1_4045.
17) Octanoyl-CoA => trans-Oct-2-enoyl-CoA. Octanoyl-CoA + FAD <=> trans-Oct-2-enoyl-CoA + FADH2 (R03777, EC 1.3.99.-). Catalysed by acyl-CoA dehydrogenase: PC1_3297.
18) trans-Oct-2-enoyl-CoA <=> (S)-3-Hydroxyoctanoyl-CoA. (S)-3-Hydroxyoctanoyl-CoA <=> trans-Oct-2-enoyl-CoA + H2O (R04746, EC 4.2.1.17). Catalysed by 3-hydroxyacyl-CoA dehydrogenase / enoyl-CoA hydratase / 3-hydroxybutyryl-CoA epimerase: PC1_2821; 3-hydroxyacyl-CoA dehydrogenase / enoyl-CoA hydratase / 3-hydroxybutyryl-CoA epimerase / enoyl-CoA isomerase: PC1_4044.
19) (S)-3-Hydroxyoctanoyl-CoA <=> 3-Oxooctanoyl-CoA. (S)-3-Hydroxyoctanoyl-CoA + NAD+ <=> 3-Oxooctanoyl-CoA + NADH + H+ (R04745, EC 1.1.1.35). Catalysed by 3-hydroxyacyl-CoA dehydrogenase / enoyl-CoA hydratase / 3-hydroxybutyryl-CoA epimerase: PC1_2821; 3-hydroxyacyl-CoA dehydrogenase / enoyl-CoA hydratase / 3-hydroxybutyryl-CoA epimerase / enoyl-CoA isomerase: PC1_4044.
20) 3-Oxooctanoyl-CoA <=> Hexanoyl-CoA + Acetyl-CoA. Hexanoyl-CoA + Acetyl-CoA <=> CoA + 3-Oxooctanoyl-CoA (R04747, EC 2.3.1.16). Catalysed by acetyl-CoA acyltransferase: PC1_2822, PC1_4045.
21) Hexanoyl-CoA => trans-Hex-2-enoyl-CoA. Hexanoyl-CoA + FAD <=> trans-Hex-2-enoyl-CoA + FADH2 (R04751, EC 1.3.99.-). Catalysed by acyl-CoA dehydrogenase: PC1_3297.
22) trans-Hex-2-enoyl-CoA <=> (S)-Hydroxyhexanoyl-CoA. (S)-Hydroxyhexanoyl-CoA <=> trans-Hex-2-enoyl-CoA + H2O (R04749, EC 4.2.1.17). Catalysed by 3-hydroxyacyl-CoA dehydrogenase / enoyl-CoA hydratase / 3-hydroxybutyryl-CoA epimerase: PC1_2821; 3-hydroxyacyl-CoA dehydrogenase / enoyl-CoA hydratase / 3-hydroxybutyryl-CoA epimerase / enoyl-CoA isomerase: PC1_4044.
23) (S)-Hydroxyhexanoyl-CoA <=> 3-Oxohexanoyl-CoA. (S)-Hydroxyhexanoyl-CoA + NAD+ <=> 3-Oxohexanoyl-CoA + NADH + H+ (R04748, EC 1.1.1.35). Catalysed by 3-hydroxyacyl-CoA dehydrogenase / enoyl-CoA hydratase / 3-hydroxybutyryl-CoA epimerase: PC1_2821; 3-hydroxyacyl-CoA dehydrogenase / enoyl-CoA hydratase / 3-hydroxybutyryl-CoA epimerase / enoyl-CoA isomerase: PC1_4044.
24) 3-Oxohexanoyl-CoA <=> Butanoyl-CoA + Acetyl-CoA. Acetyl-CoA + Butanoyl-CoA <=> CoA + 3-Oxohexanoyl-CoA (R01177, EC 2.3.1.16, 2.3.1.9). Catalysed by acetyl-CoA C-acetyltransferase: PC1_1160; acetyl-CoA acyltransferase: PC1_2822, PC1_4045.
25) Butanoyl-CoA <=> Crotonoyl-CoA. Butanoyl-CoA + FAD <=> FADH2 + Crotonoyl-CoA (R01175, EC 1.3.99.-). Catalysed by acyl-CoA dehydrogenase: PC1_3297.
26) Crotonoyl-CoA <=> (S)-3-Hydroxybutanoyl-CoA. (S)-3-Hydroxybutanoyl-CoA <=> Crotonoyl-CoA + H2O (R03026, EC 4.2.1.17). Catalysed by 3-hydroxyacyl-CoA dehydrogenase / enoyl-CoA hydratase / 3-hydroxybutyryl-CoA epimerase: PC1_2821; 3-hydroxyacyl-CoA dehydrogenase / enoyl-CoA hydratase / 3-hydroxybutyryl-CoA epimerase / enoyl-CoA isomerase: PC1_4044.
27) (S)-3-Hydroxybutanoyl-CoA <=> Acetoacetyl-CoA. (S)-3-Hydroxybutanoyl-CoA + NAD+ <=> Acetoacetyl-CoA + NADH + H+ (R01975, EC 1.1.1.35). Catalysed by 3-hydroxyacyl-CoA dehydrogenase / enoyl-CoA hydratase / 3-hydroxybutyryl-CoA epimerase: PC1_2821; 3-hydroxyacyl-CoA dehydrogenase / enoyl-CoA hydratase / 3-hydroxybutyryl-CoA epimerase / enoyl-CoA isomerase: PC1_4044.
28) Acetoacetyl-CoA <=> Acetyl-CoA. 2 Acetyl-CoA <=> CoA + Acetoacetyl-CoA (R00238, EC 2.3.1.16, 2.3.1.9). Catalysed by acetyl-CoA C-acetyltransferase: PC1_1160; acetyl-CoA acyltransferase: PC1_2822, PC1_4045.

## Reaction sequence 3 (genes listed for only part of it)
1) Acetyl-CoA => Malonyl-CoA. ATP + Acetyl-CoA + HCO3- <=> ADP + Orthophosphate + Malonyl-CoA (R00742, EC 6.4.1.2). Catalysed by acetyl-CoA carboxylase, biotin carboxylase subunit: PC1_0243; acetyl-CoA carboxylase carboxyl transferase subunit alpha: PC1_0957; acetyl-CoA carboxylase carboxyl transferase subunit beta: PC1_2798; acetyl-CoA carboxylase biotin carboxyl carrier protein: PC1_0244.
2) Malonyl-CoA => Malonyl-[acyl-carrier protein]. Malonyl-CoA + Acyl-carrier protein <=> CoA + Malonyl-[acyl-carrier protein] (R01626, EC 2.3.1.39). Catalysed by [acyl-carrier-protein] S-malonyltransferase: PC1_2504.
3) From the substrate of step 1: Acetyl-CoA => Acetyl-[acyl-carrier protein]. Reaction R01624. No gene is listed for this step.
4) Acetyl-[acyl-carrier protein] + Malonyl-[acyl-carrier protein] => Acetoacetyl-[acp]. Reaction R04355 (PC1_2805, PC1_2501), as in step 1 of reaction sequence 1.
- Alternative to steps 3-4: Acetyl-CoA + Malonyl-[acyl-carrier protein] => Acetoacetyl-[acp]. Acetyl-CoA + Malonyl-[acyl-carrier protein] <=> Acetoacetyl-[acp] + CoA + CO2 (R10707, EC 2.3.1.180). Catalysed by 3-oxoacyl-[acyl-carrier-protein] synthase III: PC1_2505, PC1_4142.

## Further reactions
- Hexadecanoic acid => Palmitoyl-CoA. ATP + Hexadecanoic acid + CoA <=> AMP + Palmitoyl-CoA + Diphosphate (R01280, EC 6.2.1.3). Catalysed by long-chain-fatty-acid---CoA ligase: PC1_1936, PC1_3606.
- Hexadecanoyl-[acp] => 3-Oxostearoyl-[acp]. Hexadecanoyl-[acp] + Malonyl-[acyl-carrier protein] <=> 3-Oxostearoyl-[acp] + Acyl-carrier protein + CO2 (R07762, EC 2.3.1.179, 2.3.1.41). Catalysed by 3-oxoacyl-[acyl-carrier-protein] synthase I: PC1_2805; 3-oxoacyl-[acyl-carrier-protein] synthase II: PC1_2501.
- 3-Oxostearoyl-[acp] => (3R)-3-Hydroxyoctadecanoyl-[acyl-carrier protein]. 3-Oxostearoyl-[acp] + NADPH + H+ <=> (3R)-3-Hydroxyoctadecanoyl-[acyl-carrier protein] + NADP+ (R07763, EC 1.1.1.100). Catalysed by 3-oxoacyl-[acyl-carrier protein] reductase: PC1_2503.
- (3R)-3-Hydroxyoctadecanoyl-[acyl-carrier protein] => (2E)-Octadecenoyl-[acp]. (3R)-3-Hydroxyoctadecanoyl-[acyl-carrier protein] <=> (2E)-Octadecenoyl-[acp] + H2O (R07764, EC 2.3.1.-, 4.2.1.-). Catalysed by 3-hydroxyacyl-[acyl-carrier-protein] dehydratase: PC1_0952.
- (2E)-Octadecenoyl-[acp] => Octadecanoyl-[acyl-carrier protein]. (2E)-Octadecenoyl-[acp] + NADH + H+ <=> Octadecanoyl-[acyl-carrier protein] + NAD+ (R07765, EC 1.3.1.9). Catalysed by enoyl-[acyl-carrier protein] reductase I: PC1_2347.

This pathway is Fatty acid metabolism - Pectobacterium carotovorum subsp. carotovorum PC1.
KEGG pathway pct01212
Class: Pathway map

## Modules complete in this genome
- beta-Oxidation, acyl-CoA synthesis (M00086)
- Fatty acid biosynthesis, initiation (M00082)
- Fatty acid biosynthesis, elongation (M00083)
- beta-Oxidation (M00087)
